A KEGG organism pathway
Organism: Brucella canis HSK A52141 (Prokaryotes > Bacteria > Alphaproteobacteria > Brucella)
Derived from the reference map by orthology, which does not show that the pathway is active here.

Genes
* BCA52141_II0589: Chloramphenicol acetyltransferase [K03818; EC 2.3.1.-]
* BCA52141_II0582: UDP-N-acetylmuramyl pentapeptide phosphotransferase/UDP-N-acetylglucosamine-1-phosphate transferase [K02851; EC 2.7.8.33, 2.7.8.35]
* BCA52141_I3167: CysE, serine acetyltransferase [K00640; EC 2.3.1.30]

This pathway is Exopolysaccharide biosynthesis - Brucella canis HSK A52141.
KEGG pathway bsk00543
Class: Metabolism > Glycan biosynthesis and metabolism
